One subsystem of Model Exported from COBRA Toolbox (emilpaulitz/PCM), a genome-scale metabolic model of an organism or community that the file does not name: 3 reactions and 2 genes.

- O2, oxygen + 2 Plastoquinol-9 + 115.935 prot_G01173 → 2 H2O, water + 2 Plastoquinone-9 in the chloroplast. Alternative NAD(P)H-ubiquinone oxidoreductase C1 (EC 1.10.3.11), encoded by ATYo_0_4G29620.
- NADH + H+, proton + Plastoquinone-9 + 426.129 prot_G01320 → Plastoquinol-9 + NAD+ in the chloroplast. Alternative NAD(P)H-ubiquinone oxidoreductase C1 (EC 1.6.5.9), encoded by ATYo_0_5G17380.
- NADPH + H+, proton + Plastoquinone-9 + 426.129 prot_G01320 → NADP+ + Plastoquinol-9 in the chloroplast. Alternative NAD(P)H-ubiquinone oxidoreductase C1 (EC 1.6.5.9), encoded by ATYo_0_5G17380.

Genes: ATYo_0_4G29620, ATYo_0_5G17380

Subsystem: Redox cofactors